Phospholipid Biosynthesis CL(15:1(11Z)/15:1(9Z)/15:1(11Z)/27:0) (PW761146)

Organism: Escherichia coli
Category: Metabolic

Description:
Phospholipids are membrane components in E. coli. The major phospholipids of E. coli are phosphatidylethanolamine, phosphatidylglycerol and cardiolipin. All phospholipids contain sn-glycerol-3-phosphate esterified with fatty acids at the sn-1 and sn-2 positions. The reaction starts from a glycerone phosphate (dihydroxyacetone phosphate) produced in glycolysis. The glycerone phosphate is transformed to a sn-glycerol 3-phosphate (glycerol 3 phosphate) by NADPH driven glycerol-3-phosphate dehydrogenase. Sn-glycerol 3-phosphate is transformed to a 1-acyl-sn-glycerol 3-phosphate(1-oleyl-2-lyso-phosphatidate , 1-palmitoylglycerol 3-phosphate , 1-stearoyl-sn-glycerol 3-phosphate). This can be achieve by a sn-glycerol-3-phosphate 1-0-acyltransferase that interacts either with a long-chain acyl-CoA or with an acyl-[acp]. The 1-acyl-sn-glycerol 3-phosphate is transformed into a 1,2-diacyl-sn-glycerol 3-phosphate through a 1-acylglycerol-3-phosphate O-acyltransferase. This compound is then converted into a CPD-diacylglycerol through a CTP (phosphatidate cytididyltransferase. CPD-diacylglycerol can be transformed either to a L-1-phosphatidylserine or a L-1-phosphatidylglycerol-phosphate through a phosphatidylserine synthase or a phosphatidylglycerophosphate synthase respectively. The L-1-phosphatidylserine transforms into L-1-phosphatidylethanolamine through a phosphatidylserine decarboxylase, o the other hand L-1-phosphatidylglycerol-phosphate gets transformed into a L-1-phosphatidyl-glycerol through a phosphatidylglycerophosphatase. These 2 products combines produce a cardiolipin and a ethanolamine. The L-1 phosphatidyl-glycerol can also interact with cardiolipin synthase resulting in a glycerol and a cardiolipin.

References:
PMID 26443744